Metabolite Repair in an organism or community that the file does not name
Subsystem of SRR9205553.asm1 (Gibbons-Lab/2021_microbiome_course_data), a genome-scale metabolic model of an organism or community that the file does not name. It holds 8 reactions and 2 genes.
The model file names no subsystems; reactions are grouped by the subsystem or pathway that their identifiers have in BiGG, VMH, KEGG or MetaCyc, so a group may be only a fragment of its pathway.

1. NADH hydratase (NADHHR)
   H2O + NADH -> (R)-NADHX  (cytosol)
   Genes: k141_21_91 (can also be spontaneous)

2. NADHX epimerase (NADHXE)
   Adenosine 5'-(3-{5-[(2S)-5-carbamoyl-2-hydroxy-3,4-dihydropyridin-1-yl]-5-deoxy-?-D-ribofuranosyl} dihydrogen diphosphate) <-> (R)-NADHX  (cytosol)
   Genes: k141_77_62

3. NADH hydratase (NADHHS)
   H2O + NADH -> Adenosine 5'-(3-{5-[(2S)-5-carbamoyl-2-hydroxy-3,4-dihydropyridin-1-yl]-5-deoxy-?-D-ribofuranosyl} dihydrogen diphosphate)  (cytosol)
   Genes: k141_21_91 (can also be spontaneous)

4. NADHX dehydratase (NADHXD)
   ADP + Adenosine 5'-(3-{5-[(2S)-5-carbamoyl-2-hydroxy-3,4-dihydropyridin-1-yl]-5-deoxy-?-D-ribofuranosyl} dihydrogen diphosphate) -> AMP + H+ + NADH + Phosphate  (cytosol)
   Genes: k141_77_62

5. NADPH hydratase (NADPHHR)
   H2O + NADPH -> (R)-NADPHX  (cytosol)
   Genes: k141_21_91 (can also be spontaneous)

6. NADPHX epimerase (NADPHXE)
   (R)-NADPHX <-> (S)-NADPHX  (cytosol)
   Genes: k141_77_62

7. NADPHX dehydratase (NADPHXD)
   ADP + (S)-NADPHX -> AMP + H+ + NADPH + Phosphate  (cytosol)
   Genes: k141_77_62

8. NADPH hydratase (NADPHHS)
   H2O + NADPH -> (S)-NADPHX  (cytosol)
   Genes: k141_21_91 (can also be spontaneous)